Metabolic pathways - Streptococcus equi subsp. zooepidemicus MGCS10565 (part 2 of 3)
KEGG pathway sez01100
Organism: Streptococcus equi subsp. zooepidemicus MGCS10565 (Prokaryotes > Bacteria > Bacilli > Streptococcus)
Projected from a reference pathway through KEGG orthologs, so not all of it need apply to this organism.

C5 isoprenoid biosynthesis, mevalonate pathway (module M00095, partly present):
2) Acetoacetyl-CoA + Acetyl-CoA <=> (S)-3-Hydroxy-3-methylglutaryl-CoA. (S)-3-Hydroxy-3-methylglutaryl-CoA + CoA <=> Acetyl-CoA + H2O + Acetoacetyl-CoA (R01978, EC 2.3.3.10). Catalysed by hydroxymethylglutaryl-CoA synthase: Sez_1079.
3) (S)-3-Hydroxy-3-methylglutaryl-CoA <=> (R)-Mevalonate. Reaction R02082. No gene is listed for this step.
4) (R)-Mevalonate <=> (R)-5-Phosphomevalonate. ATP + (R)-Mevalonate <=> ADP + (R)-5-Phosphomevalonate (R02245, EC 2.7.1.36). Catalysed by mevalonate kinase: mvk (Sez_1084).
5) (R)-5-Phosphomevalonate <=> (R)-5-Diphosphomevalonate. ATP + (R)-5-Phosphomevalonate <=> ADP + (R)-5-Diphosphomevalonate (R03245, EC 2.7.4.2). Catalysed by phosphomevalonate kinase: Sez_1082.
6) (R)-5-Diphosphomevalonate <=> Isopentenyl diphosphate. ATP + (R)-5-Diphosphomevalonate <=> ADP + Orthophosphate + Isopentenyl diphosphate + CO2 (R01121, EC 4.1.1.33). Catalysed by diphosphomevalonate decarboxylase: Sez_1083.
7) Isopentenyl diphosphate <=> Dimethylallyl diphosphate (R01123, EC 5.3.3.2). Catalysed by isopentenyl-diphosphate Delta-isomerase: Sez_1081.

Pimeloyl-ACP biosynthesis, BioC-BioH pathway, malonyl-ACP => pimeloyl-ACP (module M00572, partly present):
1) Malonyl-[acyl-carrier protein] <=> Malonyl-[acp] methyl ester. Reaction R09543. No gene is listed for this step.
2) Malonyl-[acp] methyl ester <=> 3-Ketoglutaryl-[acp] methyl ester. Malonyl-[acp] methyl ester + Malonyl-[acyl-carrier protein] <=> 3-Ketoglutaryl-[acp] methyl ester + CO2 + Acyl-carrier protein (R10115, EC 2.3.1.179). Catalysed by 3-oxoacyl-[acyl-carrier-protein] synthase II: fabF.
3) 3-Ketoglutaryl-[acp] methyl ester <=> 3-Hydroxyglutaryl-[acp] methyl ester. 3-Ketoglutaryl-[acp] methyl ester + NADPH + H+ <=> 3-Hydroxyglutaryl-[acp] methyl ester + NADP+ (R10116, EC 1.1.1.100). Catalysed by 3-oxoacyl-[acyl-carrier protein] reductase: fabG, Sez_1478.
4) 3-Hydroxyglutaryl-[acp] methyl ester <=> Enoylglutaryl-[acp] methyl ester. 3-Hydroxyglutaryl-[acp] methyl ester <=> Enoylglutaryl-[acp] methyl ester + H2O (R10117, EC 4.2.1.59). Catalysed by 3-hydroxyacyl-[acyl-carrier-protein] dehydratase: fabZ.
5) Enoylglutaryl-[acp] methyl ester <=> Glutaryl-[acp] methyl ester. Reaction R10118. No gene is listed for this step.
6) Glutaryl-[acp] methyl ester <=> 3-Ketopimeloyl-[acp] methyl ester. Glutaryl-[acp] methyl ester + Malonyl-[acyl-carrier protein] <=> 3-Ketopimeloyl-[acp] methyl ester + CO2 + Acyl-carrier protein (R10119, EC 2.3.1.179). Catalysed by 3-oxoacyl-[acyl-carrier-protein] synthase II: fabF.
7) 3-Ketopimeloyl-[acp] methyl ester <=> 3-Hydroxypimeloyl-[acp] methyl ester. 3-Ketopimeloyl-[acp] methyl ester + NADPH + H+ <=> 3-Hydroxypimeloyl-[acp] methyl ester + NADP+ (R10120, EC 1.1.1.100). Catalysed by 3-oxoacyl-[acyl-carrier protein] reductase: fabG, Sez_1478.
8) 3-Hydroxypimeloyl-[acp] methyl ester <=> Enoylpimeloyl-[acp] methyl ester. 3-Hydroxypimeloyl-[acp] methyl ester <=> Enoylpimeloyl-[acp] methyl ester + H2O (R10121, EC 4.2.1.59). Catalysed by 3-hydroxyacyl-[acyl-carrier-protein] dehydratase: fabZ.
9) Enoylpimeloyl-[acp] methyl ester <=> Pimeloyl-[acyl-carrier protein] methyl ester. Reaction R10122. No gene is listed for this step.
10) Pimeloyl-[acyl-carrier protein] methyl ester <=> Pimeloyl-[acyl-carrier protein]. Reaction R09725. No gene is listed for this step.

Glucuronate degradation, glucuronate => pyruvate + glyceraldehyde-3P (module M00061, partly present):
1) D-Glucuronate <=> D-Fructuronate (R01482, EC 5.3.1.12). Catalysed by glucuronate isomerase: Sez_0689.
2) D-Fructuronate <=> D-Mannonate. Reaction R02454. No gene is listed for this step.
3) D-Mannonate <=> 2-Dehydro-3-deoxy-D-gluconate. D-Mannonate <=> 2-Dehydro-3-deoxy-D-gluconate + H2O (R05606, EC 4.2.1.8). Catalysed by mannonate dehydratase: Sez_0690.
4) 2-Dehydro-3-deoxy-D-gluconate <=> 2-Dehydro-3-deoxy-6-phospho-D-gluconate. ATP + 2-Dehydro-3-deoxy-D-gluconate <=> ADP + 2-Dehydro-3-deoxy-6-phospho-D-gluconate (R01541, EC 2.7.1.45). Catalysed by 2-dehydro-3-deoxygluconokinase: Sez_0685, kdgK (Sez_1301).
5) 2-Dehydro-3-deoxy-6-phospho-D-gluconate <=> Pyruvate + D-Glyceraldehyde 3-phosphate. 2-Dehydro-3-deoxy-6-phospho-D-gluconate <=> D-Glyceraldehyde 3-phosphate + Pyruvate (R05605, EC 4.1.2.14). Catalysed by 2-dehydro-3-deoxyphosphogluconate aldolase / (4S)-4-hydroxy-2-oxoglutarate aldolase: kdgA (Sez_0688), kdgA (Sez_1300).

Fatty acid biosynthesis, initiation (module M00082, partly present):
1) Acetyl-CoA <=> Malonyl-CoA. ATP + Acetyl-CoA + HCO3- <=> ADP + Orthophosphate + Malonyl-CoA (R00742, EC 6.4.1.2). Catalysed by acetyl-CoA carboxylase carboxyl transferase subunit alpha: accA (Sez_0417); acetyl-CoA carboxylase carboxyl transferase subunit beta: accD (Sez_0416); acetyl-CoA carboxylase biotin carboxyl carrier protein: accB (Sez_0412).
2) Malonyl-CoA <=> Malonyl-[acyl-carrier protein]. Malonyl-CoA + Acyl-carrier protein <=> CoA + Malonyl-[acyl-carrier protein] (R01626, EC 2.3.1.39). Catalysed by [acyl-carrier-protein] S-malonyltransferase: fabD (Sez_0409).
3) From the substrate of step 1: Acetyl-CoA <=> Acetyl-[acyl-carrier protein]. Reaction R01624. No gene is listed for this step.
4) Acetyl-[acyl-carrier protein] + Malonyl-[acyl-carrier protein] <=> Acetoacetyl-[acp]. Reaction R04355 (fabF), as in step 1 of module M00083.
  Alternative to steps 3-4: Acetyl-CoA + Malonyl-[acyl-carrier protein] <=> Acetoacetyl-[acp]. Acetyl-CoA + Malonyl-[acyl-carrier protein] <=> Acetoacetyl-[acp] + CoA + CO2 (R10707, EC 2.3.1.180). Catalysed by 3-oxoacyl-[acyl-carrier-protein] synthase III: Sez_0406.

Adenine ribonucleotide biosynthesis, IMP => ADP,ATP (module M00049, partly present):
1) IMP <=> N6-(1,2-Dicarboxyethyl)-AMP. GTP + IMP + L-Aspartate <=> GDP + Orthophosphate + N6-(1,2-Dicarboxyethyl)-AMP (R01135, EC 6.3.4.4). Catalysed by adenylosuccinate synthase: purA (Sez_1816).
2) N6-(1,2-Dicarboxyethyl)-AMP <=> AMP. Reaction R01083. No gene is listed for this step.
3) AMP <=> ADP. ATP + AMP <=> 2 ADP (R00127, EC 2.7.4.3). Catalysed by adenylate kinase: adk (Sez_0077).
4) ADP <=> ATP. ATP + NDP <=> ADP + Nucleoside triphosphate (R00331, EC 2.7.4.6). Catalysed by nucleoside-diphosphate kinase: ndk.

Cysteine biosynthesis, methionine => cysteine (module M00609, partly present):
1) L-Methionine <=> S-Adenosyl-L-methionine. Orthophosphate + Diphosphate + S-Adenosyl-L-methionine <=> ATP + L-Methionine + H2O (R00177, EC 2.5.1.6). Catalysed by S-adenosylmethionine synthetase: metK (Sez_0680).
2) S-Adenosyl-L-methionine <=> S-Adenosyl-L-homocysteine. Reaction R10404. No gene is listed for this step.
3) S-Adenosyl-L-homocysteine <=> S-Ribosyl-L-homocysteine. S-Adenosyl-L-homocysteine + H2O <=> S-Ribosyl-L-homocysteine + Adenine (R00194, EC 3.2.2.9). Catalysed by adenosylhomocysteine nucleosidase: mtnN (Sez_1471).
4) S-Ribosyl-L-homocysteine <=> L-Homocysteine. S-Ribosyl-L-homocysteine <=> (S)-4,5-Dihydroxypentane-2,3-dione + L-Homocysteine (R01291, EC 4.4.1.21). Catalysed by S-ribosylhomocysteine lyase: luxS (Sez_1565).
5) L-Homocysteine <=> L-Cystathionine. Reaction R10305. No gene is listed for this step.
6) L-Cystathionine <=> L-Cysteine. Reaction R01001. No gene is listed for this step.

Ornithine-ammonia cycle (module M00978, partly present):
1) Ammonia <=> L-Glutamine. ATP + L-Glutamate + Ammonia <=> ADP + Orthophosphate + L-Glutamine (R00253, EC 6.3.1.2). Catalysed by glutamine synthetase: glnA (Sez_0278).
2) L-Glutamine <=> Carbamoyl phosphate. Reaction R00575 (carB, carA), as in step 1 of module M00051.
3) Carbamoyl phosphate <=> L-Citrulline. Carbamoyl phosphate + L-Ornithine <=> Orthophosphate + L-Citrulline (R01398, EC 2.1.3.3). Catalysed by ornithine carbamoyltransferase: arcB (Sez_0570).
4) L-Citrulline <=> N-(L-Arginino)succinate. Reaction R01954. No gene is listed for this step.
5) N-(L-Arginino)succinate <=> L-Arginine. Reaction R01086. No gene is listed for this step.
6) L-Arginine <=> CO2 + Ammonia. Reaction R13308. No gene is listed for this step.

Further reactions:
  3-Oxohexanoyl-CoA <=> Butanoyl-CoA + Acetyl-CoA. Acetyl-CoA + Butanoyl-CoA <=> CoA + 3-Oxohexanoyl-CoA (R01177, EC 2.3.1.9). Catalysed by acetyl-CoA C-acetyltransferase: Sez_1399, phaA.
  3-Oxopropanoate <=> 3-Hydroxypropanoate. 3-Hydroxypropanoate + NADP+ <=> 3-Oxopropanoate + NADPH + H+ (R09289, EC 1.1.1.-). Catalysed by 3-hydroxy acid dehydrogenase / malonic semialdehyde reductase: Sez_1040.
  2-Hydroxymuconate <=> gamma-Oxalocrotonate (R03966, EC 5.3.2.6). Catalysed by 4-oxalocrotonate tautomerase: Sez_1033.
  Acetaldehyde <=> Acetyl-CoA. Acetaldehyde + CoA + NAD+ <=> Acetyl-CoA + NADH + H+ (R00228, EC 1.2.1.10). Catalysed by acetaldehyde dehydrogenase / alcohol dehydrogenase: adh2 (Sez_0043).
  2-Hydroxy-5-methyl-cis,cis-muconate <=> 2-Oxo-5-methyl-cis-muconate (R05389, EC 5.3.2.6). Catalysed by 4-oxalocrotonate tautomerase: Sez_1033.
  Phosphoenolpyruvate <=> Oxaloacetate. Orthophosphate + Oxaloacetate <=> H2O + Phosphoenolpyruvate + CO2 (R00345, EC 4.1.1.31). Catalysed by phosphoenolpyruvate carboxylase: ppc (Sez_0714).
  2-Oxoglutarate <=> L-Glutamate. L-Glutamate + NADP+ + H2O <=> 2-Oxoglutarate + Ammonia + NADPH + H+ (R00248, EC 1.4.1.4). Catalysed by glutamate dehydrogenase (NADP+): gdh (Sez_1090).
  D-Erythrose 4-phosphate + Glycerone phosphate <=> Sedoheptulose 1,7-bisphosphate. Sedoheptulose 1,7-bisphosphate <=> Glycerone phosphate + D-Erythrose 4-phosphate (R01829, EC 4.1.2.13). Catalysed by fructose-bisphosphate aldolase, class II: fba.
  5'-Methylthioadenosine <=> 5-Methylthio-D-ribose. 5'-Methylthioadenosine + H2O <=> Adenine + 5-Methylthio-D-ribose (R01401, EC 3.2.2.9). Catalysed by adenosylhomocysteine nucleosidase: mtnN.
  3-Methyl-2-oxobutanoic acid <=> L-Valine. L-Valine + 2-Oxoglutarate <=> 3-Methyl-2-oxobutanoic acid + L-Glutamate (R01214, EC 2.6.1.42). Catalysed by branched-chain amino acid aminotransferase: ilvE (Sez_1146).
  (S)-3-Methyl-2-oxopentanoic acid <=> L-Isoleucine. L-Isoleucine + 2-Oxoglutarate <=> (S)-3-Methyl-2-oxopentanoic acid + L-Glutamate (R02199, EC 2.6.1.42). Catalysed by branched-chain amino acid aminotransferase: ilvE.
  alpha-D-Glucose 6-phosphate <=> beta-D-Glucose 6-phosphate (R02739, EC 5.3.1.9). Catalysed by glucose-6-phosphate isomerase: gpi.
  L-Glutamate <=> L-Glutamyl-tRNA(Glu). tRNA(Glu) + L-Glutamate + ATP <=> L-Glutamyl-tRNA(Glu) + Diphosphate + AMP (R05578, EC 6.1.1.24). Catalysed by nondiscriminating glutamyl-tRNA synthetase: gltX (Sez_0227).
  2-Phosphoglycolate <=> Glycolate. 2-Phosphoglycolate + H2O <=> Glycolate + Orthophosphate (R01334, EC 3.1.3.18). Catalysed by phosphoglycolate phosphatase: Sez_1935.
  Glycine <=> Ammonia. Glycine + Tetrahydrofolate + NAD+ <=> 5,10-Methylenetetrahydrofolate + Ammonia + CO2 + NADH + H+ (R01221, EC 1.4.1.27). Catalysed by dihydrolipoyl dehydrogenase: lpdA (Sez_1219).
  Uridine <=> alpha-D-Ribose 1-phosphate. Uridine + Orthophosphate <=> Uracil + alpha-D-Ribose 1-phosphate (R01876, EC 2.4.2.2). Catalysed by pyrimidine-nucleoside phosphorylase: pdp (Sez_0933).
  Guanosine <=> alpha-D-Ribose 1-phosphate. Guanosine + Orthophosphate <=> Guanine + alpha-D-Ribose 1-phosphate (R02147, EC 2.4.2.1). Catalysed by purine-nucleoside phosphorylase: punA (Sez_1163).
  5-Amino-6-(5'-phospho-D-ribitylamino)uracil <=> 5-Amino-6-(1-D-ribitylamino)uracil. 5-Amino-6-(5'-phospho-D-ribitylamino)uracil + H2O <=> 5-Amino-6-(1-D-ribitylamino)uracil + Orthophosphate (R07280, EC 3.1.3.104). Catalysed by 5-amino-6-(5-phospho-D-ribitylamino)uracil phosphatase: Sez_0425.
  Riboflavin <=> FMN. ATP + Riboflavin <=> ADP + FMN (R00549, EC 2.7.1.26). Catalysed by riboflavin kinase / FMN adenylyltransferase: ribC (Sez_0906).
  FMN <=> FAD. ATP + FMN <=> Diphosphate + FAD (R00161, EC 2.7.7.2). Catalysed by riboflavin kinase / FMN adenylyltransferase: ribC.
  Adenylyl-[sulfur-carrier protein] <=> Thiocarboxy-[sulfur-carrier protein]. [Enzyme]-S-sulfanylcysteine + Adenylyl-[sulfur-carrier protein] + Reduced acceptor <=> AMP + Thiocarboxy-[sulfur-carrier protein] + [Enzyme]-cysteine + Acceptor (R07461, EC 2.8.1.4). Catalysed by tRNA uracil 4-sulfurtransferase: thiI (Sez_0870).
  UDP-glucose <=> UDP-glucuronate. UDP-glucose + H2O + 2 NAD+ <=> UDP-glucuronate + 2 NADH + 2 H+ (R00286, EC 1.1.1.22). Catalysed by UDPglucose 6-dehydrogenase: hasB (Sez_0200).
  beta-D-Glucuronoside <=> D-Glucuronate. H2O + beta-D-Glucuronoside <=> D-Glucuronate + Alcohol (R01478, EC 3.2.1.31). Catalysed by beta-glucuronidase: Sez_0686.
  N-Succinyl-LL-2,6-diaminoheptanedioate <=> LL-2,6-Diaminoheptanedioate. N-Succinyl-LL-2,6-diaminoheptanedioate + H2O <=> Succinate + LL-2,6-Diaminoheptanedioate (R02734, EC 3.5.1.18). Catalysed by succinyl-diaminopimelate desuccinylase: Sez_0572, Sez_1678.
  (GlcA)2 (GlcNAc)1 (S)1 <=> (GlcA)1 (GlcNAc)1 (S)1. G13040 + H2O <=> G09660 + D-Glucuronate (R07818, EC 3.2.1.31). Catalysed by beta-glucuronidase: Sez_0686.
  Nicotinate D-ribonucleotide <=> Deamino-NAD+. ATP + Nicotinate D-ribonucleotide <=> Diphosphate + Deamino-NAD+ (R03005, EC 2.7.7.18). Catalysed by nicotinate-nucleotide adenylyltransferase: nadD (Sez_1687).
  Deamino-NAD+ <=> NAD+. ATP + Deamino-NAD+ + Ammonia <=> AMP + Diphosphate + NAD+ (R00189, EC 6.3.1.5). Catalysed by NAD+ synthase: nadE (Sez_1573).
  L-Leucine <=> 4-Methyl-2-oxopentanoate. L-Leucine + 2-Oxoglutarate <=> 4-Methyl-2-oxopentanoate + L-Glutamate (R01090, EC 2.6.1.42). Catalysed by branched-chain amino acid aminotransferase: ilvE.
  Enzyme N6-(dihydrolipoyl)lysine <=> Enzyme N6-(lipoyl)lysine. Enzyme N6-(dihydrolipoyl)lysine + NAD+ <=> Enzyme N6-(lipoyl)lysine + NADH + H+ (R07618, EC 1.8.1.4). Catalysed by dihydrolipoyl dehydrogenase: lpdA.
  D-Fructose 6-phosphate <=> D-Mannose 6-phosphate. D-Mannose 6-phosphate <=> D-Fructose 6-phosphate (R00772, EC 5.3.1.8). Catalysed by mannose-6-phosphate isomerase: pmi (Sez_0366).
  4-(Cytidine 5'-diphospho)-2-C-methyl-D-erythritol <=> 2-Phospho-4-(cytidine 5'-diphospho)-2-C-methyl-D-erythritol. 4-(Cytidine 5'-diphospho)-2-C-methyl-D-erythritol + ATP <=> 2-Phospho-4-(cytidine 5'-diphospho)-2-C-methyl-D-erythritol + ADP (R05634, EC 2.7.1.148). Catalysed by 4-diphosphocytidyl-2-C-methyl-D-erythritol kinase: ispE (Sez_0102).
  Anthraniloyl-CoA <=> 2-Methylquinolin-4-ol. Anthraniloyl-CoA + 2 Malonyl-CoA <=> 2-Methylquinolin-4-ol + 3 CO2 + 3 CoA (R12049, EC 2.3.1.-). Catalysed by acyl carrier protein: acpP (Sez_0022), acpP (Sez_0407).
  2-Dehydropantoate <=> (R)-Pantoate. (R)-Pantoate + NADP+ <=> 2-Dehydropantoate + NADPH + H+ (R02472, EC 1.1.1.169). Catalysed by 2-dehydropantoate 2-reductase: Sez_1107.
  Acetate <=> Acetyl phosphate. ATP + Acetate <=> ADP + Acetyl phosphate (R00315, EC 2.7.2.1). Catalysed by acetate kinase: ackA (Sez_0124).
  D-Glyceraldehyde 3-phosphate <=> 3-Phospho-D-glycerate. D-Glyceraldehyde 3-phosphate + NADP+ + H2O <=> 3-Phospho-D-glycerate + NADPH + H+ (R01058, EC 1.2.1.9). Catalysed by glyceraldehyde-3-phosphate dehydrogenase (NADP+): gapN (Sez_0766).
  Adenosine <=> Inosine. Adenosine + H2O <=> Inosine + Ammonia (R01560, EC 3.5.4.4). Catalysed by adenosine deaminase: add (Sez_0749).
  Inosine <=> Hypoxanthine. Inosine + Orthophosphate <=> Hypoxanthine + alpha-D-Ribose 1-phosphate (R01863, EC 2.4.2.1). Catalysed by purine-nucleoside phosphorylase: punA.
  Thiamin monophosphate <=> Thiamine. Thiamin monophosphate + H2O <=> Thiamine + Orthophosphate (R02135, EC 3.1.3.100). Catalysed by ribosome biogenesis GTPase / thiamine phosphate phosphatase: engC (Sez_0259).
  Thiamine <=> Thiamin diphosphate. ATP + Thiamine <=> AMP + Thiamin diphosphate (R00619, EC 2.7.6.2). Catalysed by thiamine pyrophosphokinase: thiN (Sez_0261).
  Chorismate <=> Anthranilate. Chorismate + Ammonia <=> Anthranilate + Pyruvate + H2O (R00985, EC 4.1.3.27). Catalysed by anthranilate synthase component II: pabB (Sez_1795).
  Chorismate <=> Anthranilate. Chorismate + L-Glutamine <=> Anthranilate + Pyruvate + L-Glutamate (R00986, EC 4.1.3.27). Catalysed by anthranilate synthase component II: pabB.
  (GalNAc)2 (GlcA)1 (S)1 <=> DWA-2. G13043 + H2O <=> DWA-2 + N-Acetylgalactosamine (R07824, EC 3.2.1.35). Catalysed by hyaluronoglucosaminidase: hylZ (Sez_1507).
  D-Galacturonate <=> D-Tagaturonate (R01983, EC 5.3.1.12). Catalysed by glucuronate isomerase: Sez_0689.
  Acetoacetate <=> (R)-3-Hydroxybutanoate. (R)-3-Hydroxybutanoate + NAD+ <=> Acetoacetate + NADH + H+ (R01361, EC 1.1.1.30). Catalysed by 3-hydroxybutyrate dehydrogenase: Sez_1434.
  L-Serine <=> Pyruvate. L-Serine <=> Pyruvate + Ammonia (R00220, EC 4.3.1.17). Catalysed by L-serine dehydratase: sdaAB (Sez_1933), sdaAA (Sez_1934).
  Decaprenol phosphate + UDP-N-acetyl-D-glucosamine <=> GlcNAc-pyrophosphoryldecaprenol. UDP-N-acetyl-D-glucosamine + Decaprenol phosphate <=> UMP + GlcNAc-pyrophosphoryldecaprenol (R12075, EC 2.7.8.35). Catalysed by UDP-GlcNAc:undecaprenyl-phosphate/decaprenyl-phosphate GlcNAc-1-phosphate transferase: rgpG (Sez_1706).
  S-Adenosyl-L-methionine <=> S-Adenosyl-L-homocysteine. S-Adenosyl-L-methionine + DNA cytosine <=> S-Adenosyl-L-homocysteine + 5-Methylcytosine in DNA (R04858, EC 2.1.1.37). Catalysed by DNA (cytosine-5)-methyltransferase 1: Sez_1536.
  1D-myo-Inositol 3-phosphate <=> myo-Inositol. 1D-myo-Inositol 3-phosphate + H2O <=> myo-Inositol + Orthophosphate (R01187, EC 3.1.3.25). Catalysed by myo-inositol-1(or 4)-monophosphatase: Sez_0909.
  Dihydrolipoylprotein <=> Lipoylprotein. Dihydrolipoylprotein + NAD+ <=> Lipoylprotein + NADH + H+ (R03815, EC 1.8.1.4). Catalysed by dihydrolipoyl dehydrogenase: lpdA.
  1-Acyl-sn-glycerol 3-phosphate <=> Phosphatidate. Phosphatidate + CoA <=> 1-Acyl-sn-glycerol 3-phosphate + Acyl-CoA (R02241, EC 2.3.1.51). Catalysed by 1-acyl-sn-glycerol-3-phosphate acyltransferase: Sez_0650.
  (S)-1-Pyrroline-5-carboxylate <=> L-Proline. L-Proline + NAD+ <=> (S)-1-Pyrroline-5-carboxylate + NADH + H+ (R01248, EC 1.5.1.2). Catalysed by pyrroline-5-carboxylate reductase: proC.
  Chorismate <=> Prephenate (R01715, EC 5.4.99.5). Catalysed by chorismate mutase: Sez_0751.
  alpha-D-Glucose 6-phosphate <=> D-Glucose 1-phosphate. D-Glucose 1-phosphate <=> alpha-D-Glucose 6-phosphate (R00959, EC 5.4.2.2). Catalysed by phosphoglucomutase: Sez_0613, pgmA.
  Phosphatidate <=> CDP-diacylglycerol. CTP + Phosphatidate <=> Diphosphate + CDP-diacylglycerol (R01799, EC 2.7.7.41). Catalysed by phosphatidate cytidylyltransferase: cdsA (Sez_1767).
  Hexadecanoic acid <=> Palmitoyl-CoA. ATP + Hexadecanoic acid + CoA <=> AMP + Palmitoyl-CoA + Diphosphate (R01280, EC 6.2.1.3). Catalysed by long-chain-fatty-acid---CoA ligase: Sez_1398.
  D-Ribose 5-phosphate <=> 5-Phospho-alpha-D-ribose 1-diphosphate. ATP + D-Ribose 5-phosphate <=> AMP + 5-Phospho-alpha-D-ribose 1-diphosphate (R01049, EC 2.7.6.1). Catalysed by ribose-phosphate pyrophosphokinase: prs (Sez_0019), prs (Sez_1047).
  2-Oxoadipate <=> Glutaryl-CoA. 2-Oxoadipate + CoA + NAD+ <=> Glutaryl-CoA + CO2 + NADH + H+ (R01933, EC 1.2.1.-). Catalysed by dihydrolipoyl dehydrogenase: lpdA.
  Malonyl-[acyl-carrier protein] + Hexadecanoyl-[acp] <=> 3-Oxostearoyl-[acp]. Hexadecanoyl-[acp] + Malonyl-[acyl-carrier protein] <=> 3-Oxostearoyl-[acp] + Acyl-carrier protein + CO2 (R07762, EC 2.3.1.179). Catalysed by 3-oxoacyl-[acyl-carrier-protein] synthase II: fabF.
  3-Oxostearoyl-[acp] <=> (3R)-3-Hydroxyoctadecanoyl-[acyl-carrier protein]. 3-Oxostearoyl-[acp] + NADPH + H+ <=> (3R)-3-Hydroxyoctadecanoyl-[acyl-carrier protein] + NADP+ (R07763, EC 1.1.1.100). Catalysed by 3-oxoacyl-[acyl-carrier protein] reductase: fabG, Sez_1478.
  (3R)-3-Hydroxyoctadecanoyl-[acyl-carrier protein] <=> (2E)-Octadecenoyl-[acp]. (3R)-3-Hydroxyoctadecanoyl-[acyl-carrier protein] <=> (2E)-Octadecenoyl-[acp] + H2O (R07764, EC 2.3.1.-, 4.2.1.-). Catalysed by 3-hydroxyacyl-[acyl-carrier-protein] dehydratase: fabZ.
  (2E)-Octadecenoyl-[acp] <=> Octadecanoyl-[acyl-carrier protein]. (2E)-Octadecenoyl-[acp] + NADH + H+ <=> Octadecanoyl-[acyl-carrier protein] + NAD+ (R07765, EC 1.3.1.9). Catalysed by enoyl-[acyl-carrier protein] reductase II: Sez_0408.
  Octanoic acid <=> [Lipoyl-carrier protein E2]-N6-octanoyl-L-lysine. ATP + Octanoic acid + Lipoyl-carrier protein E2 <=> [Lipoyl-carrier protein E2]-N6-octanoyl-L-lysine + AMP + Diphosphate (R12429, EC 6.3.1.20). Catalysed by lipoate---protein ligase: lplA (Sez_1217).
  Retinol <=> Retinal. Retinol + NAD+ <=> Retinal + NADH + H+ (R02124, EC 1.1.1.1). Catalysed by alcohol dehydrogenase, propanol-preferring: adhA (Sez_0046).
  CoA <=> Acyl-carrier protein. CoA + Apo-[acyl-carrier protein] <=> Adenosine 3',5'-bisphosphate + Acyl-carrier protein (R01625, EC 2.7.8.7). Catalysed by holo-[acyl-carrier protein] synthase: acpS (Sez_0368).
  Butanoyl-CoA <=> Acetoacetyl-CoA. Butanoyl-CoA + Acetoacetate <=> Butanoic acid + Acetoacetyl-CoA (R01365, EC 2.8.3.9). Catalysed by acetate CoA/acetoacetate CoA-transferase alpha subunit: Sez_1436; acetate CoA/acetoacetate CoA-transferase beta subunit: Sez_1435.
  Acetoacetyl-CoA <=> Acetoacetate. Acetoacetyl-CoA + Acetate <=> Acetoacetate + Acetyl-CoA (R01359, EC 2.8.3.8). Catalysed by acetate CoA/acetoacetate CoA-transferase alpha subunit: Sez_1436; acetate CoA/acetoacetate CoA-transferase beta subunit: Sez_1435.
  L-Glutamate <=> L-Glutamine. L-Glutamine + H2O <=> L-Glutamate + Ammonia (R00256, EC 6.3.5.5). Catalysed by carbamoyl-phosphate synthase large subunit: carB; carbamoyl-phosphate synthase small subunit: carA.
  L-Glutamate <=> D-Glutamate (R00260, EC 5.1.1.3). Catalysed by glutamate racemase: murI (Sez_1647).
  Pyridoxine <=> Pyridoxine phosphate. ATP + Pyridoxine <=> ADP + Pyridoxine phosphate (R01909, EC 2.7.1.35). Catalysed by pyridoxine kinase: Sez_0951, Sez_1728.
  Ammonia <=> Carbamoyl phosphate. ATP + Ammonia + HCO3- <=> ADP + Carbamoyl phosphate + H2O (R00150, EC 2.7.2.2). Catalysed by carbamate kinase: arcC (Sez_0573).
  Acetyl phosphate <=> Acetate. Acetyl phosphate + H2O <=> Acetate + Orthophosphate (R00317, EC 3.6.1.7). Catalysed by acylphosphatase: Sez_1653.
  Pyruvate <=> Acetyl-CoA. Pyruvate + CoA + NAD+ <=> Acetyl-CoA + CO2 + NADH + H+ (R00209, EC 1.2.1.104). Catalysed by pyruvate dehydrogenase E1 component subunit alpha: pdhA (Sez_1222); pyruvate dehydrogenase E1 component subunit beta: pdhB (Sez_1221); dihydrolipoyl dehydrogenase: lpdA; pyruvate dehydrogenase E2 component (dihydrolipoyllysine-residue acetyltransferase): acoC (Sez_1220).
  Pyruvate <=> Acetyl-CoA. Acetyl-CoA + Formate <=> CoA + Pyruvate (R00212, EC 2.3.1.54). Catalysed by formate C-acetyltransferase: pfl (Sez_0326).
  Pyruvate <=> (S)-Lactate. (S)-Lactate + NAD+ <=> Pyruvate + NADH + H+ (R00703, EC 1.1.1.27). Catalysed by L-lactate dehydrogenase: ldh (Sez_1022).
  D-Alanine <=> D-Alanyl-D-alanine. ATP + 2 D-Alanine <=> ADP + Orthophosphate + D-Alanyl-D-alanine (R01150, EC 6.3.2.4). Catalysed by D-alanine-D-alanine ligase: ddl (Sez_0642).
  D-Alanine <=> O-D-Alanyl-poly(ribitol phosphate). ATP + D-Alanine + Poly(ribitol phosphate) <=> AMP + Diphosphate + O-D-Alanyl-poly(ribitol phosphate) (R02718, EC 6.1.1.13). Catalysed by D-alanine--poly(phosphoribitol) ligase subunit 1: dltA (Sez_1271); D-alanine--poly(phosphoribitol) ligase subunit 2: dltC (Sez_1269).
  L-Cysteine + [Enzyme]-cysteine <=> [Enzyme]-S-sulfanylcysteine. [Enzyme]-cysteine + L-Cysteine <=> [Enzyme]-S-sulfanylcysteine + L-Alanine (R07460, EC 2.8.1.7). Catalysed by cysteine desulfurase: iscS (Sez_0869), iscS (Sez_1048).
  Phosphoenolpyruvate <=> Pyruvate. Nucleoside triphosphate + Pyruvate <=> NDP + Phosphoenolpyruvate (R02320, EC 2.7.1.40). Catalysed by pyruvate kinase: pyk.
  Oxaloacetate <=> Pyruvate. Oxaloacetate + 2 Sodium cation <=> Pyruvate + CO2 + 2 Sodium cation (R12212, EC 7.2.4.2). Catalysed by carboxybiotin decarboxylase: oadB (Sez_0992).
  2-Oxoglutarate <=> Succinyl-CoA. 2-Oxoglutarate + CoA + NAD+ <=> Succinyl-CoA + CO2 + NADH + H+ (R08549, EC 1.2.1.105). Catalysed by dihydrolipoyl dehydrogenase: lpdA.
  2-Phenylacetamide <=> Phenylacetic acid. 2-Phenylacetamide + H2O <=> Phenylacetic acid + Ammonia (R02540, EC 3.5.1.4). Catalysed by amidase: Sez_1156.
  GTP <=> Guanosine 3'-diphosphate 5'-triphosphate. ATP + GTP <=> AMP + Guanosine 3'-diphosphate 5'-triphosphate (R00429, EC 2.7.6.5). Catalysed by GTP diphosphokinase / guanosine-3',5'-bis(diphosphate) 3'-diphosphatase: relA (Sez_1777); GTP pyrophosphokinase: relA (Sez_1045).
  Guanosine 3',5'-bis(diphosphate) <=> GDP. Guanosine 3',5'-bis(diphosphate) + H2O <=> GDP + Diphosphate (R00336, EC 3.1.7.2). Catalysed by GTP diphosphokinase / guanosine-3',5'-bis(diphosphate) 3'-diphosphatase: relA.
  GDP <=> GTP. GTP + Pyruvate <=> GDP + Phosphoenolpyruvate (R00430, EC 2.7.1.40). Catalysed by pyruvate kinase: pyk.
  Guanine <=> GMP. GMP + Diphosphate <=> Guanine + 5-Phospho-alpha-D-ribose 1-diphosphate (R01229, EC 2.4.2.22, 2.4.2.8). Catalysed by hypoxanthine phosphoribosyltransferase: hpt (Sez_0013); xanthine phosphoribosyltransferase: xpt (Sez_1035).
  Xanthine <=> Xanthosine 5'-phosphate. Xanthosine 5'-phosphate + Diphosphate <=> Xanthine + 5-Phospho-alpha-D-ribose 1-diphosphate (R02142, EC 2.4.2.22, 2.4.2.8). Catalysed by hypoxanthine phosphoribosyltransferase: hpt; xanthine phosphoribosyltransferase: xpt.
  Xanthosine <=> Xanthine. Xanthosine + Orthophosphate <=> Xanthine + alpha-D-Ribose 1-phosphate (R02297, EC 2.4.2.1). Catalysed by purine-nucleoside phosphorylase: punA.
  dGTP <=> dGMP. dGTP + H2O <=> dGMP + Diphosphate (R01855, EC 3.6.1.-). Catalysed by XTP/dITP diphosphohydrolase: Sez_1646.
  Deoxyguanosine <=> Guanine. Deoxyguanosine + Orthophosphate <=> Guanine + 2-Deoxy-D-ribose 1-phosphate (R01969, EC 2.4.2.1). Catalysed by purine-nucleoside phosphorylase: punA.
  GTP <=> dGTP. GTP + Formate <=> dGTP + CO2 + H2O (R11633, EC 1.1.98.6). Catalysed by ribonucleoside-triphosphate reductase (formate): nrdD (Sez_1861).
  Dihydrofolate <=> Folate. Dihydrofolate + NAD+ <=> Folate + NADH + H+ (R02235, EC 1.5.1.3). Catalysed by dihydrofolate reductase: dhfR.
  Folate <=> Tetrahydrofolate. Tetrahydrofolate + 2 NAD+ <=> Folate + 2 NADH + 2 H+ (R00937, EC 1.5.1.3). Catalysed by dihydrofolate reductase: dhfR.
  Folinic acid <=> 5,10-Methenyltetrahydrofolate. ATP + Folinic acid + H+ <=> ADP + Orthophosphate + 5,10-Methenyltetrahydrofolate (R02301, EC 6.3.3.2). Catalysed by 5-formyltetrahydrofolate cyclo-ligase: Sez_0214.
  Tetrahydrofolate <=> 10-Formyltetrahydrofolate. L-Methionyl-tRNA + 10-Formyltetrahydrofolate <=> Tetrahydrofolate + N-Formylmethionyl-tRNA (R03940, EC 2.1.2.9). Catalysed by methionyl-tRNA formyltransferase: fmt (Sez_1559).
  Tetrahydrofolate <=> 5,10-Methenyltetrahydrofolate. 5'-Phosphoribosylglycinamide + 5,10-Methenyltetrahydrofolate + H2O <=> 5'-Phosphoribosyl-N-formylglycinamide + Tetrahydrofolate (R04326, EC 2.1.2.2). Catalysed by phosphoribosylglycinamide formyltransferase 1: purN.
  Folate <=> Tetrahydrofolate. Tetrahydrofolate + 2 NADP+ <=> Folate + 2 NADPH + 2 H+ (R00940, EC 1.5.1.3). Catalysed by dihydrofolate reductase: dhfR.
  Dihydrofolate <=> Folate. Dihydrofolate + NADP+ <=> Folate + NADPH + H+ (R02236, EC 1.5.1.3). Catalysed by dihydrofolate reductase: dhfR.
  P1,P4-Bis(5'-adenosyl)tetraphosphate <=> ADP. P1,P4-Bis(5'-adenosyl)tetraphosphate + H2O <=> 2 ADP (R00125, EC 3.6.1.41). Catalysed by bis(5'-nucleosyl)-tetraphosphatase (symmetrical): Sez_1686.
  Adenosine <=> Adenine. Adenosine + Orthophosphate <=> Adenine + alpha-D-Ribose 1-phosphate (R01561, EC 2.4.2.1). Catalysed by purine-nucleoside phosphorylase: punA.
  AMP <=> Adenine. AMP + Diphosphate <=> Adenine + 5-Phospho-alpha-D-ribose 1-diphosphate (R00190, EC 2.4.2.7). Catalysed by adenine phosphoribosyltransferase: apt (Sez_1244).
  dATP <=> dADP. dATP + Pyruvate <=> dADP + Phosphoenolpyruvate (R01138, EC 2.7.1.40). Catalysed by pyruvate kinase: pyk.
  dADP <=> dAMP. ATP + dAMP <=> ADP + dADP (R01547, EC 2.7.4.3). Catalysed by adenylate kinase: adk.
  Deoxyadenosine <=> Deoxyinosine. Deoxyadenosine + H2O <=> Deoxyinosine + Ammonia (R02556, EC 3.5.4.4). Catalysed by adenosine deaminase: add.
  Deoxyadenosine <=> Adenine. Deoxyadenosine + Orthophosphate <=> Adenine + 2-Deoxy-D-ribose 1-phosphate (R02557, EC 2.4.2.1). Catalysed by purine-nucleoside phosphorylase: punA.
  ATP <=> dATP. ATP + Formate <=> dATP + CO2 + H2O (R11634, EC 1.1.98.6). Catalysed by ribonucleoside-triphosphate reductase (formate): nrdD.
  L-Methionine <=> L-Methionine S-oxide. L-Methionine + Thioredoxin disulfide + H2O <=> L-Methionine S-oxide + Thioredoxin (R02025, EC 1.8.4.14). Catalysed by L-methionine (R)-S-oxide reductase: Sez_0675.
  1-(5'-Phosphoribosyl)-5-amino-4-imidazolecarboxamide <=> 5-Amino-4-imidazolecarboxyamide. 1-(5'-Phosphoribosyl)-5-amino-4-imidazolecarboxamide + Diphosphate <=> 5-Amino-4-imidazolecarboxyamide + 5-Phospho-alpha-D-ribose 1-diphosphate (R04378, EC 2.4.2.7). Catalysed by adenine phosphoribosyltransferase: apt.
  Hypoxanthine <=> Deoxyinosine. Deoxyinosine + Orthophosphate <=> Hypoxanthine + 2-Deoxy-D-ribose 1-phosphate (R02748, EC 2.4.2.1). Catalysed by purine-nucleoside phosphorylase: punA.
  IMP <=> Hypoxanthine. IMP + Diphosphate <=> Hypoxanthine + 5-Phospho-alpha-D-ribose 1-diphosphate (R01132, EC 2.4.2.8). Catalysed by hypoxanthine phosphoribosyltransferase: hpt.
  IMP <=> GMP. IMP + Ammonia + NADP+ <=> GMP + NADPH + H+ (R01134, EC 1.7.1.7). Catalysed by GMP reductase: guaC (Sez_1036).
  Dimethylallyl diphosphate <=> tRNA containing 6-isopentenyladenosine. Dimethylallyl diphosphate + tRNA adenine <=> Diphosphate + tRNA containing 6-isopentenyladenosine (R01122, EC 2.5.1.75). Catalysed by tRNA dimethylallyltransferase: Sez_1251.
  2-Oxobutanoate <=> Propanoyl-CoA. 2-Oxobutanoate + CoA <=> Propanoyl-CoA + Formate (R06987, EC 2.3.1.54). Catalysed by formate C-acetyltransferase: pfl.
  D-Fructose <=> D-Fructose 6-phosphate. ATP + D-Fructose <=> ADP + D-Fructose 6-phosphate (R00760, EC 2.7.1.4). Catalysed by fructokinase: scrK (Sez_0365).
  D-Fructose 1-phosphate <=> Glycerone phosphate. D-Fructose 1-phosphate <=> Glycerone phosphate + D-Glyceraldehyde (R02568, EC 4.1.2.13). Catalysed by fructose-bisphosphate aldolase, class II: fba.
  D-Fructose 1-phosphate <=> D-Fructose 1,6-bisphosphate. ATP + D-Fructose 1-phosphate <=> ADP + D-Fructose 1,6-bisphosphate (R13203, EC 2.7.1.56). Catalysed by 1-phosphofructokinase: fruK (Sez_1105).
  D-Mannose <=> D-Mannose 6-phosphate. Protein N(pi)-phospho-L-histidine + D-Mannose <=> Protein histidine + D-Mannose 6-phosphate (R02630, EC 2.7.1.191). Catalysed by mannose PTS system EIIA component: Sez_0745, Sez_1187; mannose PTS system EIIAB component: manX (Sez_0423); mannose PTS system EIIC component: manY (Sez_0422), Sez_0743; mannose PTS system EIID component: manZ (Sez_0421), Sez_0744, manZ (Sez_1184).
  D-Fructose <=> D-Fructose 1-phosphate. Protein N(pi)-phospho-L-histidine + D-Fructose <=> Protein histidine + D-Fructose 1-phosphate (R03232, EC 2.7.1.202). Catalysed by fructose PTS system EIIBC or EIIC component: fruA (Sez_1104).
  alpha-D-Glucose <=> beta-D-Glucose (R01602, EC 5.1.3.3). Catalysed by aldose 1-epimerase: galM.
  beta-D-Glucose <=> beta-D-Glucose 6-phosphate. ATP + beta-D-Glucose <=> ADP + beta-D-Glucose 6-phosphate (R01600, EC 2.7.1.2). Catalysed by glucokinase: glcK.
  alpha-D-Glucose 6-phosphate <=> alpha-D-Glucose. Protein N(pi)-phospho-L-histidine + D-Glucose <=> Protein histidine + alpha-D-Glucose 6-phosphate (R02738, EC 2.7.1.199). Catalysed by sugar PTS system EIIA component: ptsG (Sez_0243); glucose PTS system EIICB or EIICBA component: ptsG (Sez_0242).
  Cytidine <=> Uridine. Cytidine + H2O <=> Uridine + Ammonia (R01878, EC 3.5.4.5). Catalysed by cytidine deaminase: cdd (Sez_0935).
  Cytidine <=> Cytosine. Cytidine + Orthophosphate <=> Cytosine + alpha-D-Ribose 1-phosphate (R02296, EC 2.4.2.2). Catalysed by pyrimidine-nucleoside phosphorylase: pdp.
  CMP <=> Cytidine. ATP + Cytidine <=> ADP + CMP (R00513, EC 2.7.1.48). Catalysed by uridine kinase: udk (Sez_0672), Sez_1253.
  CMP <=> Cytidine. UTP + Cytidine <=> UDP + CMP (R00516). Catalysed by uridine kinase: udk, Sez_1253.
  CMP <=> Cytidine. GTP + Cytidine <=> GDP + CMP (R00517, EC 2.7.1.48). Catalysed by uridine kinase: udk, Sez_1253.
  CMP <=> Cytidine. dATP + Cytidine <=> dADP + CMP (R01548). Catalysed by uridine kinase: udk, Sez_1253.
  CMP <=> Cytidine. dGTP + Cytidine <=> dGDP + CMP (R02091). Catalysed by uridine kinase: udk, Sez_1253.
  CMP <=> Cytidine. dCTP + Cytidine <=> dCDP + CMP (R02371). Catalysed by uridine kinase: udk, Sez_1253.
  CMP <=> Cytidine. dUTP + Cytidine <=> dUDP + CMP (R02372). Catalysed by uridine kinase: udk, Sez_1253.
  CDP <=> CMP. ATP + CMP <=> ADP + CDP (R00512, EC 2.7.4.25). Catalysed by CMP/dCMP kinase: cmk (Sez_0856).
  dUDP <=> dUMP. ATP + dUMP <=> ADP + dUDP (R02098, EC 2.7.4.9). Catalysed by dTMP kinase: tmk.
  dUMP <=> dCMP. dCMP + H2O <=> dUMP + Ammonia (R01663, EC 3.5.4.12). Catalysed by dCMP deaminase: comEB (Sez_0351).
  dUTP <=> UTP. UTP + Formate <=> dUTP + CO2 + H2O (R11635, EC 1.1.98.6). Catalysed by ribonucleoside-triphosphate reductase (formate): nrdD.
  CTP <=> dCTP. CTP + Formate <=> dCTP + CO2 + H2O (R11636, EC 1.1.98.6). Catalysed by ribonucleoside-triphosphate reductase (formate): nrdD.
  Glutaconyl-1-CoA <=> Crotonoyl-CoA. Glutaconyl-1-CoA <=> Crotonoyl-CoA + CO2 (R03028, EC 1.3.8.6, 7.2.4.5). Catalysed by carboxybiotin decarboxylase: oadB.
  L-Serine <=> Dehydroalanine. L-Serine <=> Dehydroalanine + H2O (R00590, EC 4.3.1.17). Catalysed by L-serine dehydratase: sdaAB, sdaAA.
  L-Serine <=> 5,10-Methylenetetrahydromethanopterin. L-Serine + 5,6,7,8-Tetrahydromethanopterin <=> 5,10-Methylenetetrahydromethanopterin + Glycine + H2O (R09099, EC 2.1.2.1). Catalysed by glycine hydroxymethyltransferase: glyA.
  Hydroxyproline <=> L-1-Pyrroline-3-hydroxy-5-carboxylate. Hydroxyproline + NAD+ <=> L-1-Pyrroline-3-hydroxy-5-carboxylate + NADH + H+ (R03291, EC 1.5.1.2). Catalysed by pyrroline-5-carboxylate reductase: proC.
